bin52_SPAdes_re-assembly_contigs.fa_assembly.RAST.mdl (vicru93/Community-scale-metabolic-modelling-in-AD): biotin biosynthesis I
Organism: an organism or community that the file does not name
6 reactions and 6 genes.
The model file names no subsystems; reactions are grouped by the subsystem or pathway that their identifiers have in BiGG, VMH, KEGG or MetaCyc, so a group may be only a fragment of its pathway.

reaction | equation | compartment | EC | gene rule | PMID
3-oxo-glutaryl-[acp] methyl ester synthase | Malonyl-acyl-carrierprotein- + Malonyl-acp-methyl-ester <-> CO2 + ACP + 3-Ketoglutaryl-ACP-methyl-ester | cytosol | - | (bin52_SPAdes_re-assembly_contigs.fa_assembly.RAST.CDS.21_mRNA and bin52_SPAdes_re-assembly_contigs.fa_assembly.RAST.CDS.21) or bin52_SPAdes_re-assembly_contigs.fa_assembly.RAST.CDS.464 | -
3-oxo-glutaryl-[acp] methyl ester reductase | NADPH + H+ + 3-Ketoglutaryl-ACP-methyl-ester <-> NADP + 3-Hydroxyglutaryl-ACP-methyl-ester | cytosol | 1.1.1.100 | bin52_SPAdes_re-assembly_contigs.fa_assembly.RAST.CDS.22 | -
RXN-11477 | 3-Hydroxyglutaryl-ACP-methyl-ester -> H2O + Enoylglutaryl-ACP-methyl-esters | cytosol | 4.2.1.59 | bin52_SPAdes_re-assembly_contigs.fa_assembly.RAST.CDS.19 | -
3-oxo-pimeloyl-[acp] methyl ester reductase | NADPH + H+ + 3-Ketopimeloyl-ACP-methyl-esters <-> NADP + 3-hydroxypimeloyl-ACP-methyl-esters | cytosol | 1.1.1.100 | bin52_SPAdes_re-assembly_contigs.fa_assembly.RAST.CDS.22 | -
RXN-11481 | 3-hydroxypimeloyl-ACP-methyl-esters -> H2O + Enoylpimeloyl-ACP-methyl-esters | cytosol | 4.2.1.59 | bin52_SPAdes_re-assembly_contigs.fa_assembly.RAST.CDS.19 | -
RXN-11482 | NADPH + H+ + Enoylpimeloyl-ACP-methyl-esters <-> NADP + O-[S-(6-methoxycarbonylhexanoyl)pantetheine-4'-phosphoryl]-L-serine(1-) residue | cytosol | 1.3.1.10 | bin52_SPAdes_re-assembly_contigs.fa_assembly.RAST.CDS.23 | -

Genes: bin52_SPAdes_re-assembly_contigs.fa_assembly.RAST.CDS.22, bin52_SPAdes_re-assembly_contigs.fa_assembly.RAST.CDS.21_mRNA, bin52_SPAdes_re-assembly_contigs.fa_assembly.RAST.CDS.21, bin52_SPAdes_re-assembly_contigs.fa_assembly.RAST.CDS.464, bin52_SPAdes_re-assembly_contigs.fa_assembly.RAST.CDS.19, bin52_SPAdes_re-assembly_contigs.fa_assembly.RAST.CDS.23